One subsystem of AGORA2 Streptococcus agalactiae MRI Z1 215, a genome-scale metabolic model of Streptococcus agalactiae MRI Z1 215, version 2.01: 12 reactions and 13 genes.

reaction | equation | compartment | EC | gene rule | PMID
ATP:2-deoxy-5-hydroxymethylcytidine-5-diphosphate phosphotransferase | 2-Deoxy-5-hydroxymethylcytidine-5-diphosphate + ATP <=> 2-Deoxy-5-hydroxymethylcytidine-5-triphosphate + ADP | cytosol | - | WP_000438314.1 | -
dCMP deaminase irreversible | dCMP + H2O + H+ => dUMP + Ammonium | cytosol | - | SAG0163_RS117375 | -
5-Nucleotidase (dUMP) | dUMP + H2O => Deoxyuridine + phosphate | cytosol | 3.1.3.5, 3.1.3.89 | SAG0163_RS114855 | -
dCTP aminohydrolase (dUMP-forming) | dCTP + 2 H2O => dUMP + Ammonium + Diphosphate | cytosol | - | WP_000427669.1 or SAG0163_RS113245 | -
DUTP Diphosphatase | dUTP + H2O => dUMP + H+ + Diphosphate | cytosol | 3.6.1.-, 3.6.1.23, 3.6.1.9 | (WP_000049186.1 or SAG0163_RS120230) or (SAG0163_RS120515 or WP_000905327.1) | -
5-Nucleotidase (UMP) | H2O + UMP => phosphate + Uridine | cytosol | 3.1.3.5 | SAG0163_RS114855 | -
Pyrimidine-Nucleoside Phosphorylase (Uracil) | phosphate + Uridine <=> alpha-D-Ribose 1-phosphate + uracil | cytosol | 2.4.2.2, 2.4.2.3 | SAG0163_RS120710 or udp or SAG0163_RS118415 | -
5-Nucleotidase (dCMP) | dCMP + H2O => Deoxycytidine + phosphate | cytosol | 3.1.3.5, 3.1.3.89 | SAG0163_RS114855 | -
Deoxycytidine Deaminase | Deoxycytidine + H2O + H+ => Deoxyuridine + Ammonium | cytosol | 3.5.4.5 | (SAG0163_RS113245 or WP_000427669.1) or SAG0163_RS114115 | -
5-Nucleotidase (CMP) | CMP + H2O => Cytidine + phosphate | cytosol | 3.1.3.5, 3.1.3.91 | SAG0163_RS114855 | -
Cytidine Deaminase | Cytidine + H2O + H+ => Ammonium + Uridine | cytosol | 3.5.4.5 | (WP_000427669.1 or SAG0163_RS113245) or SAG0163_RS114115 | -
5-Nucleotidase (dTMP) | dTMP + H2O => phosphate + Thymidine | cytosol | 3.1.3.35, 3.1.3.5, 3.1.3.89 | SAG0163_RS114855 | -

Genes: WP_000438314.1, WP_000427669.1, SAG0163_RS113245, SAG0163_RS114115, SAG0163_RS117375, WP_000049186.1, SAG0163_RS120230, SAG0163_RS120515, WP_000905327.1, SAG0163_RS114855, SAG0163_RS120710, udp, SAG0163_RS118415

Subsystem: Pyrimidine catabolism